EMBL GEMs Corynebacterium ammoniagenes DSM 20306 DSM 20306 9 6: Purine metabolism
Organism: Corynebacterium ammoniagenes DSM 20306 DSM 20306 9 6
3 reactions and 1 gene.
The model file names no subsystems; reactions are grouped by the subsystem or pathway that their identifiers have in BiGG, VMH, KEGG or MetaCyc, so a group may be only a fragment of its pathway.

reaction | equation | compartment | EC | gene rule | PMID
DADNK: Deoxyadenosine kinase | ATP + Deoxyadenosine → ADP + DAMP + H+ | cytosol | 2.7.1.76 | - | -
DGNSK: Deoxyguanosine kinase | ATP + Deoxyguanosine → ADP + DGMP + H+ | cytosol | 2.7.1.113, 2.7.1.145, 2.7.1.74 | - | -
NDPK9: Nucleoside diphosphate kinase  ATPIDP | ATP + IDP → ADP + ITP | cytosol | 2.7.4.6 | WP_003847296.1 | -